ubiquinol-8 biosynthesis (eukaryotic) in Eubacterium sp. CAG:274
Subsystem of 1262888.0 (lanl/friendlyNets), a genome-scale metabolic model of Eubacterium sp. CAG:274. It holds 3 reactions.
The model file names no subsystems; reactions are grouped by the subsystem or pathway that their identifiers have in BiGG, VMH, KEGG or MetaCyc, so a group may be only a fragment of its pathway.

reaction | equation | compartment | EC | gene rule | PMID
RXN-9277 | NADPH + O2 + H+ + 3-Octaprenyl-4-hydroxybenzoate => 3,4-dihydroxy-5-all-trans-octaprenylbenzoate + H2O + NADP | cytosol | 1.14.13.- | - | -
3-octaprenyl-4,5-dihydroxybenzoate methyltransferase | S-Adenosyl-L-methionine + 3,4-dihydroxy-5-all-trans-octaprenylbenzoate => S-Adenosyl-homocysteine + H+ + 3-(3,7,11,15,19,23-octamethyltetracosa-2,6,10,14,18,22-hexaenyl) -4-hydroxy-5-methoxy-benzoic acid | cytosol | 2.1.1.114 | - | -
RXN-9283 | 3-(3,7,11,15,19,23-octamethyltetracosa-2,6,10,14,18,22-hexaenyl) -4-hydroxy-5-methoxy-benzoic acid + H+ => CO2 + 2-Octaprenyl-6-methoxyphenol | cytosol | 4.1.1.- | - | -